AGORA2 Staphylococcus aureus subsp aureus VRS8: genome-scale metabolic model of Staphylococcus aureus subsp aureus VRS8 (version 2.01)
AGORA2 reconstructs the metabolism of human-associated microbes: drafts from KBase/ModelSEED refined with the DEMETER pipeline (Heinken et al. 2023, PMID 36658342).

The model has 1389 reactions, 1159 metabolites and 829 genes. Metabolites by compartment: cytosol 999, extracellular space 160.

Subsystems (reactions, genes):
- Transport, extracellular: 181, 145
- Exchange/demand reaction: 177, 111
- Glycerophospholipid metabolism: 161, 23
- Fatty acid synthesis: 124, 11
- Cell wall biosynthesis: 73, 31
- Nucleotide interconversion: 67, 30
- Valine, leucine, and isoleucine metabolism: 33, 26
- Glycolysis/gluconeogenesis: 33, 33
- Ubiquinone and other terpenoid-quinone biosynthesis: 24, 12
- Arginine and proline metabolism: 24, 25
- Folate metabolism: 24, 20
- Pyrimidine synthesis: 23, 14
- Pyruvate metabolism: 22, 27
- Glycine, serine, alanine, and threonine metabolism: 22, 23
- Citric acid cycle: 21, 20
- Pentose phosphate pathway: 20, 19
- Methionine and cysteine metabolism: 18, 19
- Peptide metabolism: 18, 3
- Histidine metabolism: 17, 17
- Vitamin B2 metabolism: 14, 13
- Aminosugar metabolism: 13, 16
- Reactions with no subsystem: 13, 19
- Thiamine metabolism: 12, 9
- Vitamin B12 metabolism: 11, 3
- CoA synthesis: 11, 10
- Purine synthesis: 11, 12
- Phenylalanine metabolism: 11, 12
- Pyrimidine catabolism: 11, 5
- Purine catabolism: 10, 9
- Heme synthesis: 10, 10
- NAD metabolism: 10, 8
- Galactose metabolism: 9, 8
- Tryptophan metabolism: 9, 14
- Fatty acid oxidation: 9, 8
- Lysine metabolism: 8, 9
- Alanine and aspartate metabolism: 8, 9
- Terpenoid backbone biosynthesis: 8, 5
- Glutamate metabolism: 7, 8
- Glyoxylate and dicarboxylate metabolism: 7, 9
- Glutathione metabolism: 6, 4
- Urea cycle: 6, 7
- Cholesterol metabolism: 6, 5
- Fructose and mannose metabolism: 6, 6
- Propanoate metabolism: 5, 7
- Butanoate metabolism: 5, 4
- Squalene and cholesterol synthesis: 5, 5
- Starch and sucrose metabolism: 5, 3
- Unassigned: 5, 4
- Beta-alanine metabolism: 4, 3
- Drug metabolism: 4, 3
- Nucleotide salvage pathway: 4, 4
- Biotin metabolism: 4, 5
- Pentose and glucuronate interconversions: 3, 3
- Tetrahydrobiopterin metabolism: 3, 2
- Naphthalene degradation: 3, 1
- Inositol phosphate metabolism: 3, 1
- Tyrosine metabolism: 3, 5
- ROS detoxification: 3, 8
- Polycyclic aromatic hydrocarbon degradation: 2, 1
- Vitamin B6 metabolism: 2, 3
- Aminobenzoate degradation: 2, 2
- Methane metabolism: 2, 2
- Oxidative phosphorylation: 2, 5
- tRNA Charging: 2, 2
- Nitrogen metabolism: 2, 1
- Sulfur metabolism: 2, 4
- Benzoate degradation: 1, 1
- Miscellaneous: 1, 0
- Selenoamino acid metabolism: 1, 2
- Biosynthesis of siderophore group nonribosomal peptides: 1, 1
- Lipoate metabolism: 1, 2
- Others: 1, 1